One subsystem of AGORA 1.03 Granulicatella adiacens ATCC 49175, a genome-scale metabolic model of Granulicatella adiacens ATCC 49175: 14 reactions and 11 genes.

1. Amylomaltase (maltotriose), EC 2.4.1.25
   Maltose + maltotriose → D-glucose + Maltotetraose  (cytosol)
   Genes: g.2710.peg.853

2. D Glucose 1 phosphate D glucose 1 phosphate 6 phosphotransferase
   2 D-Glucose 1-phosphate + H+ ⇌ Alpha-D-Glucose 1,6-bisphosphate + D-glucose  (cytosol)
   Genes: g.2710.peg.217 or g.2710.peg.975

3. Amylomaltase (maltotetraose), EC 2.4.1.25
   Maltose + Maltotetraose → D-glucose + maltopentaose  (cytosol)
   Genes: g.2710.peg.853

4. Amylomaltase (maltopentaose), EC 2.4.1.25
   Maltose + maltopentaose → D-glucose + Maltohexaose  (cytosol)
   Genes: g.2710.peg.853

5. Amylomaltase (maltohexaose), EC 2.4.1.25
   Maltose + Maltohexaose → D-glucose + maltoheptaose  (cytosol)
   Genes: g.2710.peg.853

6. Maltodextrin phosphorylase (maltoheptaose), EC 2.4.1.1
   maltoheptaose + phosphate ⇌ D-Glucose 1-phosphate + Maltohexaose  (cytosol)
   Genes: g.2710.peg.989

7. 3 phospho D glyceroyl phosphate alpha D glucose 1 phosphate 6 phosphotransferase
   3-Phospho-D-glyceroyl phosphate + D-Glucose 1-phosphate → 3-Phospho-D-glycerate + Alpha-D-Glucose 1,6-bisphosphate  (cytosol)
   Genes: g.2710.peg.822

8. Maltodextrin phosphorylase (maltopentaose), EC 2.4.1.1
   maltopentaose + phosphate ⇌ D-Glucose 1-phosphate + Maltotetraose  (cytosol)
   Genes: g.2710.peg.989

9. Maltodextrin phosphorylase (maltohexaose), EC 2.4.1.1
   Maltohexaose + phosphate ⇌ D-Glucose 1-phosphate + maltopentaose  (cytosol)
   Genes: g.2710.peg.989

10. beta-fructofuranosidase, EC 3.2.1.26
   H2O + Sucrose 6-phosphate → D-Fructose + D-Glucose 6-phosphate  (cytosol)
   Genes: g.2710.peg.335

11. glycogen synthase (ADPGlc), EC 2.4.1.21
   ADP alpha-D-glucoside(2-) → ADP + Glycogen + H+  (cytosol)
   Genes: g.2710.peg.1598

12. glycogen phosphorylase
   Glycogen + phosphate → D-Glucose 1-phosphate  (cytosol)
   Genes: g.2710.peg.989 or g.2710.peg.1504

13. Alpha-Glucosidase, EC 3.2.1.20
   H2O + Maltose → 2 D-glucose  (cytosol)
   Genes: g.2710.peg.1585

14. Alpha, Alpha-Trehalase, EC 3.2.1.28
   H2O + Trehalose → 2 D-glucose  (cytosol)
   Genes: g.2710.peg.73 or g.2710.peg.986

Genes: g.2710.peg.853, g.2710.peg.335, g.2710.peg.822, g.2710.peg.217, g.2710.peg.975, g.2710.peg.989, g.2710.peg.1504, g.2710.peg.1598, g.2710.peg.1585, g.2710.peg.73, g.2710.peg.986

Subsystem: Starch and sucrose metabolism